One subsystem of AGORA2 Staphylococcus epidermidis VCU028, a genome-scale metabolic model of Staphylococcus epidermidis VCU028, version 2.01: 10 reactions and 10 genes.

- L-Glutamate 1-semialdehyde ⇌ 5-Amino-4-oxopentanoate in the cytosol. glutamate-1-semialdehyde aminotransferase (EC 5.4.3.8), encoded by SEVCU028_RS03870 or SEVCU028_RS09640.
- 2 5-Amino-4-oxopentanoate → 2 H2O + H+ + Porphobilinogen in the cytosol. Porphobilinogen Synthase (EC 4.2.1.24), encoded by SEVCU028_RS09635.
- H2O + 4 Porphobilinogen → Hydroxymethylbilane + 4 Ammonium in the cytosol. Hydroxymethylbilane Synthase (EC 2.5.1.61, 4.3.1.8), encoded by SEVCU028_RS09625.
- Hydroxymethylbilane → H2O + Uroporphyrinogen III in the cytosol. Uroporphyrinogen-Iii Synthase (EC 4.2.1.75), encoded by SEVCU028_RS09630.
- 4 H+ + Uroporphyrinogen III → 4 CO2 + Coproporphyrinogen III in the cytosol. Uroporphyrinogen Decarboxylase (Uroporphyrinogen Iii) (EC 4.1.1.37), encoded by SEVCU028_RS09015.
- Coproporphyrinogen III + 2 H+ + O2 → 2 CO2 + 2 H2O + Protoporphyrinogen IX in the cytosol. Coproporphyrinogen Oxidase (O2 Required) (EC 1.3.3.3), encoded by SEVCU028_RS09985.
- 3 O2 + 2 Protoporphyrinogen IX → 6 H2O + 2 Protoporphyrin in the cytosol. protoporphyrin hydrolase (EC 1.3.3.4), encoded by SEVCU028_RS09025.
- Fe2+ + Protoporphyrin → 2 H+ + Protoheme in the cytosol. Ferrochelatase, Cytosol, encoded by SEVCU028_RS09020.
- Farnesyl diphosphate + H2O + Protoheme → Heme O + Diphosphate in the cytosol. Heme O synthase (EC 2.5.1.-), encoded by SEVCU028_RS06520.
- UroporphyrinogenI + 4 H+ → 4 CO2 + Coproporphyrinogen I in the cytosol. uroporphyrinogen decarboxylase (uroporphyrinogen I) (EC 4.1.1.37), encoded by SEVCU028_RS09015.

Genes: SEVCU028_RS09985, SEVCU028_RS09020, SEVCU028_RS03870, SEVCU028_RS09640, SEVCU028_RS06520, SEVCU028_RS09625, SEVCU028_RS09635, SEVCU028_RS09025, SEVCU028_RS09630, SEVCU028_RS09015

Subsystem: Heme synthesis